One subsystem of 536232.3 (emmamglass/PATHGENN), a genome-scale metabolic model of Clostridium botulinum A2 str. Kyoto: 5 reactions and 11 genes.
The model file names no subsystems; reactions are grouped by the subsystem or pathway that their identifiers have in BiGG, VMH, KEGG or MetaCyc, so a group may be only a fragment of its pathway.
Gene identifiers with a prefix, such as ctc:CTC_01387, appear to be sequence matches in KEGG and can belong to other species.

1. Butanoyl-CoA:oxygen 2-oxidoreductase, EC 1.3.3.6, 1.3.8.1, 1.3.99.-
   FAD + Butyryl-CoA <=> Crotonyl-CoA + FADH2  (cytosol)
   Genes: ctc:CTC_01387 or fnu:FN1424 or cby:CLM_3611 or cazo:G3A45_00360

2. Probable Enoyl-Coa Hydratase/Isomerase, EC 4.2.1.-, 4.2.1.17, 4.2.1.55
   H2O + Crotonyl-CoA <=> (S)-3-Hydroxybutyryl-CoA  (cytosol)
   Genes: cby:CLM_3614

3. primary_alcohol:NAD+ oxidoreductase, EC 1.1.1.1, 1.1.1.71
   1-Alcohol + NAD <=> NADH + H+ + RCHO  (cytosol)
   Genes: cby:CLM_0413 or dsa:Desal_0467 or mta:Moth_1911 or tex:Teth514_0627

4. Aldehyde:NAD+ oxidoreductase, EC 1.2.1.3, 1.2.1.5
   H2O + NAD + RCHO <=> Fatty acid + NADH + 2 H+  (cytosol)
   Genes: cby:CLM_1257

5. Acetyl-Coa C-Acyltransferase, Putative / 3-Ketoacyl-Coa Thiolase, Putative, EC 2.3.1.9
   2 Acetyl-CoA <=> CoA + Acetoacetyl-CoA  (cytosol)
   Genes: cba:CLB_3236

Subsystem: Fatty Acid Degradation